Pathway: Fatty acid degradation - Microbacterium sp. PAMC 28756
KEGG pathway mip00071
Organism: Microbacterium sp. PAMC 28756 (Prokaryotes > Bacteria > Actinomycetota > Microbacterium)
Derived from the reference map by orthology, which does not show that the pathway is active here.
Class: Metabolism > Lipid metabolism

beta-Oxidation (module M00087, partly present)
Step 1: Palmitoyl-CoA => trans-Hexadec-2-enoyl-CoA. Palmitoyl-CoA + FAD <=> trans-Hexadec-2-enoyl-CoA + FADH2 (R01279, EC 1.3.3.6, 1.3.8.7). Catalysed by acyl-CoA oxidase: AXH82_09030; acyl-CoA dehydrogenase: AXH82_08910.
Step 2: trans-Hexadec-2-enoyl-CoA <=> (S)-3-Hydroxyhexadecanoyl-CoA. (S)-3-Hydroxyhexadecanoyl-CoA <=> trans-Hexadec-2-enoyl-CoA + H2O (R04738, EC 4.2.1.17). Catalysed by enoyl-CoA hydratase: AXH82_04285.
Step 3: (S)-3-Hydroxyhexadecanoyl-CoA <=> 3-Oxopalmitoyl-CoA. Reaction R04737. No gene is listed for this step.
Step 4: 3-Oxopalmitoyl-CoA <=> Tetradecanoyl-CoA + Acetyl-CoA. Tetradecanoyl-CoA + Acetyl-CoA <=> CoA + 3-Oxopalmitoyl-CoA (R03991, EC 2.3.1.16). Catalysed by acetyl-CoA acyltransferase: AXH82_15325.
Step 5: Tetradecanoyl-CoA => trans-Tetradec-2-enoyl-CoA. Tetradecanoyl-CoA + FAD <=> trans-Tetradec-2-enoyl-CoA + FADH2 (R03990, EC 1.3.3.6, 1.3.8.7). Catalysed by acyl-CoA oxidase: AXH82_09030; acyl-CoA dehydrogenase: AXH82_08910.
Step 6: trans-Tetradec-2-enoyl-CoA <=> (S)-3-Hydroxytetradecanoyl-CoA. (S)-3-Hydroxytetradecanoyl-CoA <=> trans-Tetradec-2-enoyl-CoA + H2O (R04740, EC 4.2.1.17). Catalysed by enoyl-CoA hydratase: AXH82_04285.
Step 7: (S)-3-Hydroxytetradecanoyl-CoA <=> 3-Oxotetradecanoyl-CoA. Reaction R04739. No gene is listed for this step.
Step 8: 3-Oxotetradecanoyl-CoA <=> Lauroyl-CoA + Acetyl-CoA. Lauroyl-CoA + Acetyl-CoA <=> CoA + 3-Oxotetradecanoyl-CoA (R03858, EC 2.3.1.16). Catalysed by acetyl-CoA acyltransferase: AXH82_15325.
Step 9: Lauroyl-CoA => 2-trans-Dodecenoyl-CoA. Lauroyl-CoA + FAD <=> 2-trans-Dodecenoyl-CoA + FADH2 (R03857, EC 1.3.3.6, 1.3.8.7). Catalysed by acyl-CoA oxidase: AXH82_09030; acyl-CoA dehydrogenase: AXH82_08910.
Step 10: 2-trans-Dodecenoyl-CoA <=> (S)-3-Hydroxydodecanoyl-CoA. (S)-3-Hydroxydodecanoyl-CoA <=> 2-trans-Dodecenoyl-CoA + H2O (R04170, EC 4.2.1.17). Catalysed by enoyl-CoA hydratase: AXH82_04285.
Step 11: (S)-3-Hydroxydodecanoyl-CoA <=> 3-Oxododecanoyl-CoA. Reaction R04741. No gene is listed for this step.
Step 12: 3-Oxododecanoyl-CoA <=> Decanoyl-CoA + Acetyl-CoA. Decanoyl-CoA + Acetyl-CoA <=> CoA + 3-Oxododecanoyl-CoA (R04742, EC 2.3.1.16). Catalysed by acetyl-CoA acyltransferase: AXH82_15325.
Step 13: Decanoyl-CoA => trans-Dec-2-enoyl-CoA. Decanoyl-CoA + FAD <=> trans-Dec-2-enoyl-CoA + FADH2 (R04754, EC 1.3.3.6, 1.3.8.7). Catalysed by acyl-CoA oxidase: AXH82_09030; acyl-CoA dehydrogenase: AXH82_08910.
Step 14: trans-Dec-2-enoyl-CoA <=> (S)-Hydroxydecanoyl-CoA. (S)-Hydroxydecanoyl-CoA <=> trans-Dec-2-enoyl-CoA + H2O (R04744, EC 4.2.1.17). Catalysed by enoyl-CoA hydratase: AXH82_04285.
Step 15: (S)-Hydroxydecanoyl-CoA <=> 3-Oxodecanoyl-CoA. Reaction R04743. No gene is listed for this step.
Step 16: 3-Oxodecanoyl-CoA <=> Octanoyl-CoA + Acetyl-CoA. Octanoyl-CoA + Acetyl-CoA <=> CoA + 3-Oxodecanoyl-CoA (R03778, EC 2.3.1.16). Catalysed by acetyl-CoA acyltransferase: AXH82_15325.
Step 17: Octanoyl-CoA => trans-Oct-2-enoyl-CoA. Octanoyl-CoA + FAD <=> trans-Oct-2-enoyl-CoA + FADH2 (R03777, EC 1.3.3.6, 1.3.8.7). Catalysed by acyl-CoA oxidase: AXH82_09030; acyl-CoA dehydrogenase: AXH82_08910.
Step 18: trans-Oct-2-enoyl-CoA <=> (S)-3-Hydroxyoctanoyl-CoA. (S)-3-Hydroxyoctanoyl-CoA <=> trans-Oct-2-enoyl-CoA + H2O (R04746, EC 4.2.1.17). Catalysed by enoyl-CoA hydratase: AXH82_04285.
Step 19: (S)-3-Hydroxyoctanoyl-CoA <=> 3-Oxooctanoyl-CoA. Reaction R04745. No gene is listed for this step.
Step 20: 3-Oxooctanoyl-CoA <=> Hexanoyl-CoA + Acetyl-CoA. Hexanoyl-CoA + Acetyl-CoA <=> CoA + 3-Oxooctanoyl-CoA (R04747, EC 2.3.1.16). Catalysed by acetyl-CoA acyltransferase: AXH82_15325.
Step 21: Hexanoyl-CoA => trans-Hex-2-enoyl-CoA. Hexanoyl-CoA + FAD <=> trans-Hex-2-enoyl-CoA + FADH2 (R04751, EC 1.3.3.6, 1.3.8.7). Catalysed by acyl-CoA oxidase: AXH82_09030; acyl-CoA dehydrogenase: AXH82_08910.
Step 22: trans-Hex-2-enoyl-CoA <=> (S)-Hydroxyhexanoyl-CoA. (S)-Hydroxyhexanoyl-CoA <=> trans-Hex-2-enoyl-CoA + H2O (R04749, EC 4.2.1.17). Catalysed by enoyl-CoA hydratase: AXH82_04285.
Step 23: (S)-Hydroxyhexanoyl-CoA <=> 3-Oxohexanoyl-CoA. Reaction R04748. No gene is listed for this step.
Step 24: 3-Oxohexanoyl-CoA <=> Butanoyl-CoA + Acetyl-CoA. Acetyl-CoA + Butanoyl-CoA <=> CoA + 3-Oxohexanoyl-CoA (R01177, EC 2.3.1.16, 2.3.1.9). Catalysed by acetyl-CoA C-acetyltransferase: AXH82_04245, AXH82_13765; acetyl-CoA acyltransferase: AXH82_15325.
Step 25: Butanoyl-CoA => Crotonoyl-CoA. Butanoyl-CoA + FAD <=> FADH2 + Crotonoyl-CoA (R01175, EC 1.3.3.6, 1.3.8.7). Catalysed by acyl-CoA oxidase: AXH82_09030; acyl-CoA dehydrogenase: AXH82_08910.
Step 26: Crotonoyl-CoA <=> (S)-3-Hydroxybutanoyl-CoA. (S)-3-Hydroxybutanoyl-CoA <=> Crotonoyl-CoA + H2O (R03026, EC 4.2.1.17). Catalysed by enoyl-CoA hydratase: AXH82_04285.
Step 27: (S)-3-Hydroxybutanoyl-CoA <=> Acetoacetyl-CoA. Reaction R01975. No gene is listed for this step.
Step 28: Acetoacetyl-CoA <=> Acetyl-CoA. 2 Acetyl-CoA <=> CoA + Acetoacetyl-CoA (R00238, EC 2.3.1.16, 2.3.1.9). Catalysed by acetyl-CoA C-acetyltransferase: AXH82_04245, AXH82_13765; acetyl-CoA acyltransferase: AXH82_15325.

Further reactions
Hexadecanoic acid <=> Palmitoyl-CoA. ATP + Hexadecanoic acid + CoA <=> AMP + Palmitoyl-CoA + Diphosphate (R01280, EC 6.2.1.3). Catalysed by long-chain-fatty-acid---CoA ligase: AXH82_14365, AXH82_07455, AXH82_16880.
Glutaryl-CoA => Crotonoyl-CoA. Glutaryl-CoA + FAD <=> FADH2 + Crotonoyl-CoA + CO2 (R02487, EC 1.3.8.6). Catalysed by glutaryl-CoA dehydrogenase: AXH82_10945.
Primary alcohol <=> Aldehyde. Primary alcohol + NAD+ <=> Aldehyde + NADH + H+ (R00623, EC 1.1.1.1). Catalysed by S-(hydroxymethyl)glutathione dehydrogenase / alcohol dehydrogenase: AXH82_15875; alcohol dehydrogenase, propanol-preferring: AXH82_09790.
Aldehyde <=> Fatty acid. Aldehyde + NAD+ + H2O <=> Fatty acid + NADH + H+ (R00631, EC 1.2.1.3). Catalysed by aldehyde dehydrogenase (NAD+): AXH82_16425.

Modules complete in this genome
beta-Oxidation, acyl-CoA synthesis (M00086)
